MetaCyc:glycolysis IV in Arabidopsis thaliana
Subsystem of Model Exported from COBRA Toolbox (emilpaulitz/PCM), a genome-scale metabolic model of Arabidopsis thaliana. It holds 8 reactions and 25 genes.

reaction | equation | compartment | EC | gene rule | PMID
2-phospho-D-glycerate hydro-lyase (phosphoenolpyruvate-forming) | 2-Phosphoglycerate <-> H2O, water + Phosphoenolpyruvate | chloroplast | 4.2.1.11 | LOC100274470 or LOC100283280 or lcl_NC_050097.1_prot_NP_001149654.2_4175 or lcl_NC_050102.1_prot_NP_001142301.1_1954 | -
D-glyceraldehyde 3-phosphate:NADP+ oxidoreductase | H2O, water + NADP+ + Glyceraldehyde 3-phosphate -> NADPH + 2 H+, proton + 3-Phosphoglycerate | chloroplast | 1.2.1.9, 1.2.1.90 | - | -
D-glyceraldehyde-3-phosphate:NAD+ oxidoreductase (phosphorylating) | NAD+ + Orthophosphate + Glyceraldehyde 3-phosphate <-> NADH + H+, proton + 3-Phospho-D-glyceroyl phosphate | chloroplast | 1.2.1.12, 1.2.1.59 | lcl_NC_050099.1_prot_NP_001130796.1_5579 or lcl_NC_050100.1_prot_NP_001149357.1_3098 | -
D-fructose-1,6-bisphosphate D-glyceraldehyde-3-phosphate-lyase (glycerone-phosphate-forming) | Fructose 1,6-bisphosphate <-> 4 H+, proton + Dihydroxyacetone phosphate + Glyceraldehyde 3-phosphate | chloroplast | 4.1.2.13 | LOC100272845 or lcl_NC_050098.1_prot_NP_001152410.1_959 or lcl_NC_050099.1_prot_NP_001140770.1_4779 or lcl_NC_050099.1_prot_XP_020407810.1_3136 or lcl_NC_050103.1_prot_XP_008655575.1_391 or lcl_NC_050105.1_prot_NP_001141112.1_415 | -
Pyr kinase | Adenosine 5-diphosphate + Phosphoenolpyruvate + H+, proton -> Adenosine 5-triphosphate + Pyruvate | chloroplast | 2.7.1.40 | (PKp3 [At1g32440] and (lcl_NC_050096.1_prot_XP_008665592.1_7913 or lcl_NC_050102.1_prot_NP_001131866.1_491)) or ((lcl_NC_050096.1_prot_XP_008665592.1_7913 or lcl_NC_050102.1_prot_NP_001131866.1_491) and lcl_NC_050098.1_prot_NP_001288369.1_5074) | -
ATP:3-phospho-D-glycerate 1-phosphotransferase | Adenosine 5-triphosphate + 3-Phosphoglycerate <-> Adenosine 5-diphosphate + 3-Phospho-D-glyceroyl phosphate | chloroplast | 2.7.2.3 | LOC103635817 or lcl_NC_050100.1_prot_NP_001142404.1_3081 or lcl_NC_050100.1_prot_XP_008681565.1_3082 or lcl_NC_050100.1_prot_XP_008681566.1_3083 or lcl_NC_050101.1_prot_NP_001147628.2_4030 or lcl_NC_050103.1_prot_XP_008656415.2_2485 | -
D-glyceraldehyde-3-phosphate aldose-ketose-isomerase | Glyceraldehyde 3-phosphate <-> Dihydroxyacetone phosphate | chloroplast | 5.3.1.1 | LOC100191222 or LOC100193000 | -
D-phosphoglycerate 2,3-phosphomutase | 2-Phosphoglycerate <-> 3-Phosphoglycerate | chloroplast | 5.4.2.11, 5.4.2.12 | lcl_NC_050099.1_prot_NP_001346599.1_3905 | -